One subsystem of akk_GCF_018847155.1 (Zhangjyfree/fast-mic-manuscript), a genome-scale metabolic model of an organism or community that the file does not name: 3 reactions and 2 genes.

1. IMP:L-aspartate ligase (GDP-forming), EC 6.3.4.4
   L-Aspartate + GTP + IMP → Phosphate + 2 H+ + GDP + Adenylosuccinate  (cytosol)
   Genes: NZ_CP072024_1_2313

2. N6-(1,2-dicarboxyethyl)AMP AMP-lyase (fumarate-forming), EC 4.3.2.2
   Adenylosuccinate ⇌ AMP + Fumarate  (cytosol)
   Genes: NZ_CP072024_1_2115

3. 1-(5'-Phosphoribosyl)-5-amino-4-(N-succinocarboxamide)-imidazole AMP-lyase, EC 4.3.2.2
   SAICAR ⇌ H+ + Fumarate + AICAR  (cytosol)
   Genes: NZ_CP072024_1_2115

Subsystem: adenosine ribonucleotides de novo biosynthesis